SRR9275250.asm1 (Gibbons-Lab/2021_microbiome_course_data): Energy Production and Conversion
Organism: an organism or community that the file does not name
5 reactions and 3 genes.
The model file names no subsystems; reactions are grouped by the subsystem or pathway that their identifiers have in BiGG, VMH, KEGG or MetaCyc, so a group may be only a fragment of its pathway.

reaction | equation | compartment | EC | gene rule | PMID
6PHBG2: Salicin 6-phosphate glucohydrolase | H2O + Salicin 6-phosphate <=> 2-(Hydroxymethyl)phenol + Beta D glucose 6 phosphate | cytosol | - | k141_17_89 | -
ACLS_a: Acetolactate synthase | H+ + Pyruvate + Thiamine diphosphate => CO2 + Hydroxy ethyl Thiamin diphosphate | cytosol | 2.2.1.6 | k141_8_23 | -
FADH2D: FADH2 dehydrogenase (menaquinone 7 as acceptor) | FADH2 + Menaquinone 7 => FAD + Menaquinol 7 | cytosol | - | - | -
GAPD_1: Glyceraldehyde-3-phosphate dehydrogenase | Glyceraldehyde 3-phosphate + NAD+ + Phosphate => 3-Phospho-D-glyceroyl phosphate + NADH + H+ | cytosol | - | k141_30_75 | -
RBK_Dr_1: D-ribulokinase (reversible) | ATP + D-Ribulose => ADP + D-Ribulose 5-phosphate + H+ | cytosol | - | - | -